AGORA 1.03 Barnesiella intestinihominis YIT 11860: Alanine and aspartate metabolism
Organism: Barnesiella intestinihominis YIT 11860
10 reactions and 16 genes.

reaction | equation | compartment | EC | gene rule | PMID
ALAD_R: Alanine dehydrogenase (EC 1.4.1.1) | L-alanine + H2O + NAD+ <=> H+ + NADH + Ammonium + pyruvate | cytosol | - | g.27473.CDS.2272 or g.27473.CDS.2958 | -
ALAR: Alanine Racemase | L-alanine <=> D-alanine | cytosol | 5.1.1.1 | 742726.3.peg.630 | -
ALAALA: D-alanine--D-alanine ligase (EC 6.3.2.4) | 2 D-alanine + ATP => ADP + D-Alanyl-D-alanine + H+ + phosphate | cytosol | - | g.27473.CDS.298 | -
ARGSL: Argininosuccinate Lyase | N(omega)-(L-Arginino)succinate <=> L-argininium(1+) + Fumarate | cytosol | 4.3.2.1 | 742726.3.peg.2087 or 742726.3.peg.2458 | -
ARGSSr: argininosuccinate synthase, reversible | L-aspartate(1-) + ATP + L-citrulline <=> AMP + N(omega)-(L-Arginino)succinate + H+ + Diphosphate | cytosol | - | 742726.3.peg.2362 | -
ASNS1: Asparagine Synthase (Glutamine-Hydrolysing) | L-aspartate(1-) + ATP + L-glutamine + H2O => AMP + L-asparagine + L-glutamate(1-) + H+ + Diphosphate | cytosol | 6.3.5.4 | 742726.3.peg.2593 | -
r0127: L-Asparagine Amidohydrolase / Cyanoamino Acid Metabolism / Nitrogen Metabolism Ec:3.5.1.1 Ec:3.5.1.38 | L-asparagine + H2O => L-aspartate(1-) + Ammonium | cytosol | - | 742726.3.peg.880 | -
ASNS2: asparagine synthetase | L-aspartate(1-) + ATP + Ammonium => AMP + L-asparagine + H+ + Diphosphate | cytosol | 6.3.1.1, 6.3.5.4 | 742726.3.peg.2031 | -
ASPT: L-aspartase | L-aspartate(1-) => Fumarate + Ammonium | cytosol | 4.3.1.1 | 742726.3.peg.1655 or 742726.3.peg.1711 or 742726.3.peg.878 | -
ASPTA: Aspartate Transaminase | 2-Oxoglutarate + L-aspartate(1-) <=> L-glutamate(1-) + Oxaloacetate | cytosol | 2.6.1.1 | 742726.3.peg.1385 or 742726.3.peg.1662 or 742726.3.peg.848 | -